One subsystem of AGORA2 Streptococcus mutans SF1, a genome-scale metabolic model of Streptococcus mutans SF1, version 2.01: 10 reactions and 16 genes.

- Water + Lactose 6-phosphate <-> 6-Phospho-D-galactose + D-glucose in the cytosol. 6-phospho-beta-galactosidase (EC 3.2.1.85), no gene assigned.
- Water + Lactose 6-phosphate <-> 6-Phospho-D-galactose + beta D-glucose in the cytosol. 6-phospho-beta-galactosidase (EC 3.2.1.85), encoded by WP_002263058.1 or SMU80_RS05245. MetaNetX MNXR59466.
- 6-Phospho-D-galactose <-> D-Tagatose 6-phosphate in the cytosol. galactose-6-phosphate isomerase (EC 5.3.1.26), encoded by SMU80_RS05290 or SMU80_RS05285. MetaNetX MNXR55526.
- 2-Dehydro-3-deoxy-D-galactonate 6-phosphate <-> Glyceraldehyde 3-phosphate + Pyruvate in the cytosol. 2-dehydro-3-deoxy-6-phosphogalactonate aldolase (EC 4.1.2.21), encoded by folB [WP_002262834.1] or SMU80_RS02610. MetaNetX MNXR55208.
- D-Tagatose 1,6-biphosphate <-> Dihydroxyacetone phosphate + Glyceraldehyde 3-phosphate in the cytosol. Tagatose-bisphosphate aldolase (EC 4.1.2.40), encoded by SMU80_RS05275 or SMU80_RS07355. MetaNetX MNXR51075.
- ATP + D-Galactose -> ADP + D-galactopyranose 1-phosphate + proton in the cytosol. Galactokinase (EC 2.7.1.6), encoded by WP_002266722.1 or SMU80_RS09395. MetaNetX MNXR32659.
- D-galactopyranose 1-phosphate + proton + UTP <-> Diphosphate + UDP-D-galactose(2-) in the cytosol. Galactose-1-Phosphate Uridylyltransferase (EC 2.7.7.10, 2.7.7.64), encoded by WP_002294328.1 or SMU80_RS09400. Rhea 14212; KEGG R00502; MetaNetX MNXR100014.
- UDPglucose <-> UDP-D-galactose(2-) in the cytosol. UDPglucose 4-Epimerase (EC 5.1.3.2), encoded by SMU80_RS09405 or SMU80_RS06830. KEGG R00291; MetaNetX MNXR105057.
- D-galactopyranose 1-phosphate + UDPglucose <-> D-Glucose 1-phosphate + UDP-D-galactose(2-) in the cytosol. UDPglucose-Hexose-1-Phosphate Uridylyltransferase (EC 2.7.7.12), no gene assigned. KEGG R00955; MetaNetX MNXR105090.
- D-Glucose 1-phosphate + proton + UTP <-> Diphosphate + UDPglucose in the cytosol. UTP-Glucose-1-Phosphate Uridylyltransferase (EC 2.7.7.9), encoded by galU [WP_002262524.1] or SMU80_RS08485. MetaNetX MNXR69105.

Genes: WP_002263058.1, SMU80_RS05245, folB, SMU80_RS02610, SMU80_RS05290, SMU80_RS05285, WP_002266722.1, SMU80_RS09395, WP_002294328.1, SMU80_RS09400, galU, SMU80_RS08485, SMU80_RS05275, SMU80_RS07355, SMU80_RS09405, SMU80_RS06830

Subsystem: Galactose metabolism